AGORA2 Bacillus cereus BAG4X12 1: Nitrogen metabolism
Organism: Bacillus cereus BAG4X12 1
3 reactions and 3 genes.

1. NADH:hydroxylamine oxidoreductase
   H2O + NAD+ + Ammonium <=> 2 H+ + Hydroxylamine + NADH  (cytosol)
   Genes: WP_002103408.1 or IE9_RS15800

2. nitric oxide dioxygenase, EC 1.14.12.17
   NADH + 2 Nitric oxide + 2 O2 => H+ + NAD+ + 2 Nitrate  (cytosol)
   Genes: 1053186.3.1227_87.peg
   MetaNetX MNXR3849

3. nitric oxide dioxygenase, EC 1.14.12.17
   NADPH + 2 Nitric oxide + 2 O2 => H+ + NADP+ + 2 Nitrate  (cytosol)
   Genes: 1053186.3.1227_87.peg
   MetaNetX MNXR3850

Genes: WP_002103408.1, IE9_RS15800, 1053186.3.1227_87.peg